One subsystem of AGORA2 Bifidobacterium bifidum ATCC 29521, a genome-scale metabolic model of Bifidobacterium bifidum ATCC 29521, version 2.01: 15 reactions.

- F1alpha + Water => Core 6 + D-Galactose in the extracellular space. Beta-galactosidase, mucin-type O-glycans, extracellular (EC 3.2.1.23), no gene assigned.
- Core 6 + Water => Tn antigen + N-acetyl-D-glucosamine in the extracellular space. N-acetylglucosaminidase, mucin-type O-glycans, extracellular (EC 3.2.1.49), no gene assigned.
- Tn antigen + Water => protein-linked serine or threonine residue (O-glycosylation site) + N-acetyl-D-galactosamine in the extracellular space. N-acetylgalactosaminidase, mucin-type O-glycans, extracellular (EC 3.2.1.49), no gene assigned.
- Core 8 + Water => Tn antigen + D-Galactose in the extracellular space. Beta-galactosidase, mucin-type O-glycans, extracellular (EC 3.2.1.23), no gene assigned.
- Core 5 + Water => Tn antigen + N-acetyl-D-galactosamine in the extracellular space. N-acetylgalactosaminidase, mucin-type O-glycans, extracellular (EC 3.2.1.49), no gene assigned.
- Core 7 + Water => Tn antigen + N-acetyl-D-galactosamine in the extracellular space. N-acetylgalactosaminidase, mucin-type O-glycans, extracellular (EC 3.2.1.49), no gene assigned.
- GlcNAc-alpha-1,4-Core 2 + Water => N-acetyl-D-glucosamine + Core 2 in the extracellular space. N-acetylglucosaminidase, mucin-type O-glycans, extracellular (EC 3.2.1.49), no gene assigned.
- Core 2 + Water => T antigen (core 1) + N-acetyl-D-glucosamine in the extracellular space. N-acetylglucosaminidase, mucin-type O-glycans, extracellular (EC 3.2.1.49), no gene assigned.
- T antigen (core 1) + Water => Tn antigen + D-Galactose in the extracellular space. Beta-galactosidase, mucin-type O-glycans, extracellular (EC 3.2.1.23), no gene assigned.
- GlcNAc-alpha-1,4-Core 1 + Water => T antigen (core 1) + N-acetyl-D-glucosamine in the extracellular space. N-acetylglucosaminidase, mucin-type O-glycans, extracellular (EC 3.2.1.49), no gene assigned.
- Core 4 + Water => N-acetyl-D-glucosamine + Core 3 in the extracellular space. N-acetylglucosaminidase, mucin-type O-glycans, extracellular (EC 3.2.1.49), no gene assigned.
- Core 3 + Water => Tn antigen + N-acetyl-D-glucosamine in the extracellular space. N-acetylglucosaminidase, mucin-type O-glycans, extracellular (EC 3.2.1.49), no gene assigned.
- Water + sialyl-Tn antigen => Tn antigen + N-acetylneuraminate in the extracellular space. Sialidase, mucin-type O-glycans, extracellular (EC 3.2.1.18), no gene assigned.
- disialyl-T antigen + Water => N-acetylneuraminate + sialyl-T antigen in the extracellular space. Sialidase, mucin-type O-glycans, extracellular (EC 3.2.1.18), no gene assigned.
- Water + sialyl-T antigen => T antigen (core 1) + N-acetylneuraminate in the extracellular space. Sialidase, mucin-type O-glycans, extracellular (EC 3.2.1.18), no gene assigned.

Subsystem: O-glycan degradation